De Novo Triacylglycerol Biosynthesis TG(14:1(9Z)/16:1(9Z)/20:3(8Z,11Z,14Z)) (SMP0088443, PW089462)

Organism: Rattus norvegicus
Category: Metabolite Pathway / Metabolic

Summary:
A triglyceride (TG, triacylglycerol, TAG, or triacylglyceride) is an ester derived from glycerol and three fatty acids. Triglycerides are the main constituents of body fat in humans and other animals, as well as vegetable fat. They are also present in the blood to enable the bidirectional transference of adipose fat and blood glucose from the liver, and are a major component of human skin oils (Wikipedia). De novo biosynthesis of triglycerides is also known as the phosphatidic acid pathway, and it is mainly associated with the liver and adipose tissue. All membrane-localized enzymes are coloured dark green in the image. First, dihydroxyacetone phosphate (or glycerone phosphate) from glycolysis is used by the cytosolic enzyme glycerol-3-phosphate dehydrogenase [NAD(+)] to synthesize sn-glycerol 3-phosphate. Second, the mitochondrial outer membrane enzyme glycerol-3-phosphate acyltransferase esterifies an acyl-group to the sn-1 position of sn-glycerol 3-phosphate to form 1-acyl-sn-glycerol 3-phosphate (lysophosphatidic acid or LPA). The next three steps are localized to the endoplasmic reticulum membrane. The enzyme 1-acyl-sn-glycerol-3-phosphate acyltransferase converts LPA into phosphatidic acid (1,2-diacyl-sn-glycerol 3-phosphate) by esterifying an acyl-group to the sn-2 position of the glycerol backbone. Next, magnesium-dependent phosphatidate phosphatase catalyzes the conversion of phosphatidic acid into diacylglycerol. Last, the enzyme diacylglycerol O-acyltransferase synthesizes triacylglycerol from diacylglycerol and a fatty acyl-CoA.

Reactions:
1. NADH + Dihydroxyacetone phosphate + Hydrogen Ion => NAD + Glycerol 3-phosphate; catalyst: Glycerol-3-phosphate dehydrogenase [NAD(+)], cytoplasmic (Gpd1l)
2. Myristoleoyl-CoA + Glycerol 3-phosphate => Coenzyme A + LPA(14:1(9Z)/0:0); catalyst: Glycerol-3-phosphate acyltransferase 2, mitochondrial (Gpat2)
3. Transport: LPA(14:1(9Z)/0:0) [Mitochondrial Outer Membrane] => LPA(14:1(9Z)/0:0) [Endoplasmic Reticulum Membrane]
4. LPA(14:1(9Z)/0:0) + Palmitoleyl-CoA => Coenzyme A + PA(14:1(9Z)/16:1(9Z)); catalyst: 1-acylglycerol-3-phosphate O-acyltransferase 1
5. PA(14:1(9Z)/16:1(9Z)) + Water => Phosphate + DG(14:1(9Z)/16:1(9Z)/0:0); catalyst: Lipin 2
6. Dihomo-gamma-Linolenoyl-CoA + DG(14:1(9Z)/16:1(9Z)/0:0) => Coenzyme A + TG(14:1(9Z)/16:1(9Z)/20:3(8Z,11Z,14Z)); catalyst: Diacylglycerol O-acyltransferase (Dgat1)

Linked pathways:
Glycolysis via Dihydroxyacetone phosphate

Proteins:
Glycerol-3-phosphate dehydrogenase [NAD(+)] (Gpd1l, D3ZAP9); Glycerol-3-phosphate acyltransferase 2, mitochondrial (Gpat2, D3ZI76); 1-acylglycerol-3-phosphate O-acyltransferase 1; Lipin 2; Diacylglycerol O-acyltransferase 1 (Dgat1, Q9ERM3)

Metabolites:
Coenzyme A; DG(14:1(9Z)/16:1(9Z)/0:0); Dihomo-gamma-Linolenoyl-CoA; Dihydroxyacetone phosphate; Glycerol 3-phosphate; Hydrogen Ion; LPA(14:1(9Z)/0:0); Myristoleoyl-CoA; NAD; NADH; PA(14:1(9Z)/16:1(9Z)); Palmitoleyl-CoA; Phosphate; TG(14:1(9Z)/16:1(9Z)/20:3(8Z,11Z,14Z)); Water

References:
PMID 15057822, PMID 22673903